blankName (QuantitativeBiology/ai-hackathon-humangem): Glycolysis / Gluconeogenesis
Organism: Homo sapiens
44 reactions and 73 genes.

1. ethanol:NAD+ oxidoreductase (MAR03905), EC 1.1.1.1, 1.1.1.71
   ethanol + NAD+ → acetaldehyde + H+ + NADH  (cytosol)
   Genes: ADHFE1 or ADH6 or PTGR3 or ADH1A or ADH7 or ADH1B or ADH5 or ADH4 or ADH1C
   Evidence: PMID 10868354, 12491384, 12818203, 14674758, 15289102, 15299346, 15327949, 15682493, 15713978

2. Acetaldehyde:NADP+ oxidoreductase (MAR04283), EC 1.2.1.5
   acetaldehyde + H2O + NADP+ → acetate + 2 H+ + NADPH  (cytosol)
   Genes: ALDH3B1 or ALDH3A1 or ALDH3B2 or ALDH1A3
   Evidence: PMID 16411662, 2060039, 7779080, 8155713, 8605195, 9228057

3. Acetate:CoA ligase (AMP-forming) (MAR04097), EC 6.2.1.1
   acetate + ATP + CoA → acetyl-CoA + AMP + PPi  (cytosol)
   Genes: ACSS2
   Evidence: PMID 10843999, 11150295, 2884217, 4737256, 5995

4. ATP:acetate adenylyltransferase (MAR04133), EC 6.2.1.1
   acetate + ATP + H+ → acetyl adenylate + PPi  (cytosol)
   Genes: ACSS2
   Evidence: PMID 10843999, 14086739, 238571, 2901103

5. acetyl adenylate:CoA acetyltransferase (MAR04108), EC 6.2.1.1
   acetyl adenylate + CoA → acetyl-CoA + AMP + H+  (cytosol)
   Genes: ACSS2
   Evidence: PMID 10843999, 14086739, 238571, 2901103

6. Ethanol:NADP+ oxidoreductase (MAR03907), EC 1.1.1.2
   ethanol + NADP+ → acetaldehyde + H+ + NADPH  (cytosol)
   Genes: AKR1A1

7. (S)-Lactate:NAD+ oxidoreductase (MAR04281), EC 1.1.1.27
   H+ + NADH + pyruvate ⇌ L-lactate + NAD+  (peroxisome)
   Genes: LDHB or LDHA
   Evidence: PMID 12042361, 17045662, 7449128, 9927705, 25247702

8. Acetaldehyde:NAD+ oxidoreductase (MAR08357), EC 1.2.1.3
   acetaldehyde + H2O + NAD+ → acetate + 2 H+ + NADH  (mitochondria)
   Genes: ALDH3A2 or ALDH2 or ALDH1B1 or ALDH9A1 or ALDH7A1

9. Acetate:CoA ligase (AMP-forming) (MAR04099), EC 6.2.1.1
   acetate + ATP + CoA → acetyl-CoA + AMP + PPi  (mitochondria)
   Genes: ACSS3 or ACSS1
   Evidence: PMID 10843999, 11150295, 2884217, 4737256, 5995

10. 2-Oxopropanal:NADP+ oxidoreductase (MAR04360), EC 1.2.1.49
   H2O + methylglyoxal + NADP+ → 2 H+ + NADPH + pyruvate  (cytosol)
   Genes: PTGR3
   Evidence: PMID 20958, 4383524, 4391087, 6014, 7107625, 7107626, 7144586, 7763257, 7993370

11. (S)-Lactate:NAD+ oxidoreductase (MAR04388), EC 1.1.1.27
   H+ + NADH + pyruvate ⇌ L-lactate + NAD+  (cytosol)
   Genes: LDHB or LDHA or LDHC or LDHAL6A or LDHAL6B
   Evidence: PMID 12042361, 17045662, 7449128, 9927705

12. 2-phospho-D-glycerate hydro-lyase (phosphoenolpyruvate-forming) (MAR04363), EC 4.2.1.11
   2-phospho-D-glycerate ⇌ H2O + PEP  (cytosol)
   Genes: ENO1 or ENO3 or ENO2
   Evidence: PMID 3536714, 7357031

13. ATP:pyruvate 2-O-phosphotransferase (MAR04358), EC 2.7.1.40
   ADP + H+ + PEP → ATP + pyruvate  (cytosol)
   Genes: PKM or PKLR
   Evidence: PMID 1009117, 7154942

14. D-phosphoglycerate 2,3-phosphomutase (MAR04365), EC 5.4.2.11
   2-phospho-D-glycerate ⇌ 3-phospho-D-glycerate  (cytosol)
   Genes: PGAM2 or PGAM1 or BPGM or PGAM4
   Evidence: PMID 2840859, 6322090, 9688259

15. ATP:3-phospho-D-glycerate 1-phosphotransferase (MAR04368), EC 2.7.2.3
   1,3-bisphospho-D-glycerate + ADP ⇌ 3-phospho-D-glycerate + ATP  (cytosol)
   Genes: CRISP3 or PGK1 or PGK2
   Evidence: PMID 367367, 4203909

16. 3-Phospho-D-glyceroyl phosphate phosphohydrolase (MAR04370), EC 3.6.1.7
   1,3-bisphospho-D-glycerate + H2O → 3-phospho-D-glycerate + H+ + Pi  (cytosol)
   Genes: ACYP1 or ACYP2

17. 3-phospho-D-glycerate 1,2-phosphomutase (MAR04371), EC 5.4.2.1, 5.4.2.4
   1,3-bisphospho-D-glycerate → 2,3-bisphospho-D-glycerate + H+  (cytosol)
   Genes: PGAM2 or PGAM1 or BPGM or PGAM4

18. 2,3-bisphospho-D-glycerate 2-phosphohydrolase (MAR04372), EC 3.1.3.13
   2,3-bisphospho-D-glycerate + H2O → 3-phospho-D-glycerate + Pi  (cytosol)
   Genes: ACYP1 or ACYP2

19. D-glyceraldehyde-3-phosphate:NAD+ oxidoreductase (phosphorylating) (MAR04373), EC 1.2.1.12
   1,3-bisphospho-D-glycerate + H+ + NADH ⇌ D-glyceraldehyde 3-phosphate + NAD+ + Pi  (cytosol)
   Genes: GAPDHS or GAPDH
   Evidence: PMID 12027953, 14993695, 3370218, 7144574

20. D-fructose-1,6-bisphosphate D-glyceraldehyde-3-phosphate-lyase (glycerone-phosphate-forming) (MAR04375), EC 4.1.2.13
   DHAP + D-glyceraldehyde 3-phosphate ⇌ fructose-1,6-bisphosphate  (cytosol)
   Genes: ALDOC or ALDOB or ALDOA
   Evidence: PMID 10641038, 10797566, 12417303, 12676688, 1392515, 2752067

21. D-Fructose-1,6-bisphosphate 1-phosphohydrolase (MAR04377), EC 3.1.3.11
   fructose-1,6-bisphosphate + H2O → fructose-6-phosphate + Pi  (cytosol)
   Genes: FBP2 or FBP1
   Evidence: PMID 15295071, 214743, 3032541

22. ATP:D-fructose-6-phosphate 1-phosphotransferase (MAR04379), EC 2.7.1.11
   ATP + fructose-6-phosphate → ADP + fructose-1,6-bisphosphate + H+  (cytosol)
   Genes: PFKP or PFKL or PFKM
   Evidence: PMID 12049998, 5667967

23. UTP:D-fructose-6-phosphate 1-phosphotransferase (MAR04301), EC 2.7.1.11
   fructose-6-phosphate + UTP → fructose-1,6-bisphosphate + H+ + UDP  (cytosol)
   Genes: PFKP or PFKL or PFKM
   Evidence: PMID 11945275, 4276999

24. D-glucose-6-phosphate aldose-ketose-isomerase (MAR04381), EC 5.3.1.9
   fructose-6-phosphate ⇌ glucose-6-phosphate  (cytosol)
   Genes: GPI
   Evidence: PMID 2272676, 2843500

25. alpha-D-glucose 1,6-phosphomutase (MAR04396), EC 5.4.2.2, 5.4.2.5, 5.4.2.6, 5.2.2.2
   glucose-1-phosphate ⇌ glucose-6-phosphate  (cytosol)
   Genes: PGM1 or PGM2
   Evidence: PMID 600270

26. D-glyceraldehyde-3-phosphate aldose-ketose-isomerase (MAR04391), EC 5.3.1.1
   DHAP ⇌ D-glyceraldehyde 3-phosphate  (cytosol)
   Genes: TPI1
   Evidence: PMID 1168838, 15262334, 15522269, 1959537, 2339591

27. MAR08360, EC 1.11.1.6
   ethanol + H2O2 → acetaldehyde + 2 H2O  (peroxisome)
   Genes: CAT

28. MAR08757
   ethanol + H+ + NADPH + O2 → acetaldehyde + 2 H2O + NADP+  (cytosol)
   Genes: CYP2E1

29. Glycerol-3-Phosphate Dehydrogenase (FAD), Mitochondrial (MAR01169), EC 1.1.5.3, 1.1.99.5
   FAD [mitochondria] + sn-glycerol-3-phosphate [cytosol] → DHAP [cytosol] + FADH2 [mitochondria]
   Genes: GPD2
   Evidence: PMID 11955283, 2115809, 2923620, 3338458, 340460, 8401296, 8549872, 8579375, 9171333, 9244403, 9559543, 11385633

30. sedoheptulose 1,7-bisphosphate D-glyceraldehyde-3-phosphate-lyase (MAR04355), EC 4.1.2.13
   DHAP + erythrose-4-phosphate → sedoheptulose-1,7-bisphosphate  (cytosol)
   Genes: ALDOC or ALDOB
   Evidence: PMID 10214945, 2198022, 4052378, 4084320, 6952783

31. MAR20035, EC 5.1.3.3
   alpha-D-glucose → beta-D-glucose  (nucleus)
   Genes: GALM

32. MAR20036, EC 5.1.3.3
   alpha-D-glucose → beta-D-glucose  (cytosol)
   Genes: GALM

33. D-glucose 1-epimerase (MAR07745), EC 5.1.3.3
   beta-D-glucose ⇌ glucose  (cytosol)
   Genes: GALM

34. ATP:D-glucose 6-phosphotransferase (MAR04394), EC 2.7.1.1, 2.7.1.2, 2.7.1.147
   ATP + glucose → ADP + glucose-6-phosphate + H+  (cytosol)
   Genes: GCK or HKDC1 or HK1 or HK2 or HK3
   Evidence: PMID 16906315, 7061426, 7150652, 8717435

35. ADP:D-glucose 6-phosphotransferase (MAR07747), EC 2.7.1.147
   ADP + glucose → AMP + glucose-6-phosphate + H+  (cytosol)
   Genes: ADPGK

36. MAR20037, EC 1.2.1.3, 1.2.1.5
   H2O + NADP+ + octanal → 2 H+ + NADPH + octanoic acid  (cytosol)
   Genes: ALDH3B1

37. MAR20040, EC 1.2.1.3, 1.2.1.5
   H2O + NADP+ + hexanal → 2 H+ + hexanoic acid + NADPH  (cytosol)
   Genes: ALDH3B1

38. MAR20041
   4-hydroxy-2-nonenal + H2O + NADP+ → 2 H+ + NADPH + (E)-4-hydroxynon-2-enoate  (cytosol)
   Genes: ALDH3B1

39. MAR20042, EC 1.2.1.5
   H2O + NADP+ + (2E)-octenal → 2 H+ + NADPH + (2E)-octenoate  (cytosol)
   Genes: ALDH3B1

40. MAR20043
   H2O + NAD+ + (2E)-octenal → 2 H+ + NADH + (2E)-octenoate  (cytosol)
   Genes: ALDH3B1

41. MAR20069
   2-(alpha-hydroxyethyl)thiamine-diphosphate + lipoamide → S-acetyldihydrolipoamide + thiamin-PP  (mitochondria)
   Genes: (PDHA1 and PDHB and DLAT) or (PDHA2 and PDHB and DLAT)

42. acetyl-CoA:enzyme N6-(dihydrolipoyl)lysine S-acetyltransferase (MAR06412), EC 2.3.1.12
   CoA + S-acetyldihydrolipoamide → acetyl-CoA + dihydrolipoamide  (mitochondria)
   Genes: PDHX and DLAT
   Evidence: PMID 12108679, 14741190

43. D-Glucose-6-phosphate phosphohydrolase (MAR04521), EC 3.1.3.9
   glucose-6-phosphate + H2O → glucose + Pi  (endoplasmic reticulum)
   Genes: G6PC1 or G6PC3 or G6PC2
   Evidence: PMID 12101013, 12485600, 1662952, 6291517, 6321405, 6935637

44. MAR08652, EC 3.1.3.9
   carbamoyl-phosphate + glucose → CO2 + glucose-6-phosphate + NH3  (endoplasmic reticulum)
   Genes: G6PC1 or G6PC3 or G6PC2

Genes: ADHFE1, ADH6, PTGR3, ADH1A, ADH7, ADH1B, ADH5, ADH4, ADH1C, AKR1A1, ACSS2, ACSS3, ACSS1, LDHB, LDHA, LDHC, LDHAL6A, LDHAL6B, ALDH3B1, ALDH3A1, ALDH3B2, ALDH1A3, ALDH3A2, ALDH2, ALDH1B1, ALDH9A1, ALDH7A1, PFKP, PFKL, PFKM, ALDOC, ALDOB, PKM, PKLR, ENO1, ENO3, ENO2, PGAM2, PGAM1, BPGM, PGAM4, CRISP3, PGK1, PGK2, ACYP1, ACYP2, GAPDHS, GAPDH, ALDOA, FBP2, FBP1, GPI, TPI1, GCK, HKDC1, HK1, HK2, HK3, PGM1, PGM2, G6PC1, G6PC3, G6PC2, PDHX, DLAT, GALM, ADPGK, CAT, CYP2E1, GPD2, PDHA1, PDHB, PDHA2